Fatty acid biosynthesis in Laribacter hongkongensis (strain HLHK9)
Subsystem of Path2Models BMID000000141110, a genome-scale metabolic model of Laribacter hongkongensis (strain HLHK9). It holds 44 reactions and 15 genes.
The model assigns no subsystems; reactions are grouped by the KEGG pathway of their KEGG reaction, so a group may be only a fragment of its pathway. Arrows are two-way because the pipeline did not curate directions.

reaction | equation | compartment | EC | gene rule | PMID
R07765 | H(+) + NADH(2-) + (2E)-Octadecenoyl-[acp] <=> Octadecanoyl-[acyl-carrier protein] + NAD(+) | intracellular | 1.3.1.93 | LHK_01853 | -
Hexadecanoyl-[acyl-carrier protein]:malonyl-CoA C-acyltransferase(decarboxylating, oxoacyl- and enoyl-reducing) | H(+) + NADH(2-) + trans-Hexadec-2-enoyl-[acp] <=> NAD(+) + palmitoyl-[acyl-carrier protein] | intracellular | 1.3.1.9, 2.3.1.86 | LHK_01853 | -
R07762 | CO(2) + 3-Oxostearoyl-[acp] + holo-[acyl-carrier protein] <=> carboxyacetyl-[acyl-carrier protein] + palmitoyl-[acyl-carrier protein] | intracellular | 2.3.1.179, 2.3.1.199, 2.3.1.41 | LHK_00568 | -
Hexadecanoyl-[acyl-carrier protein:malonyl-CoA C-acyltransferase(decarboxylating, oxoacyl- and enoyl-reducing and thioester-hydrolysing) | H(+) + trans-Hexadec-2-enoyl-[acp] + NADPH <=> NADP(+) + palmitoyl-[acyl-carrier protein] | intracellular | 1.3.1.10, 2.3.1.85 | LHK_01853 | -
R07763 | H(+) + 3-Oxostearoyl-[acp] + NADPH <=> 3-Hydroxyoctadecanoyl-[acp] + NADP(+) | intracellular | 1.1.1.100 | LHK_00570 or LHK_00699 | -
R07764 | H2O + (2E)-Octadecenoyl-[acp] <=> 3-Hydroxyoctadecanoyl-[acp] | intracellular | 4.2.1.134 | LHK_02280 | -
(3R)-3-Hydroxypalmitoyl-[acyl-carrier-protein]:NADP+ oxidoreductase | H(+) + 3-oxopalmitoyl-[acyl-carrier protein] + NADPH <=> (3R)-3-Hydroxypalmitoyl-[acyl-carrier protein] + NADP(+) | intracellular | 1.1.1.100, 2.3.1.85, 2.3.1.86 | LHK_00570 or LHK_00699 | -
(3R)-3-Hydroxypalmitoyl-[acyl-carrier-protein] hydro-lyase | H2O + trans-Hexadec-2-enoyl-[acp] <=> (3R)-3-Hydroxypalmitoyl-[acyl-carrier protein] | intracellular | 2.3.1.85, 2.3.1.86, 4.2.1.59, 4.2.1.61 | LHK_02280 | -
(3R)-3-Hydroxytetradecanoyl-[acyl-carrier-protein]:NADP+ oxidoreductase | H(+) + 3-Oxotetradecanoyl-[acp] + NADPH <=> (3R)-3-Hydroxytetradecanoyl-[acyl-carrier protein] + NADP(+) | intracellular | 1.1.1.100, 2.3.1.85, 2.3.1.86 | LHK_00570 or LHK_00699 | -
(3R)-3-Hydroxypalmitoyl-[acyl-carrier-protein] hydro-lyase | H2O + trans-Tetradec-2-enoyl-[acp] <=> (3R)-3-Hydroxytetradecanoyl-[acyl-carrier protein] | intracellular | 2.3.1.85, 2.3.1.86, 4.2.1.59, 4.2.1.61 | LHK_02280 | -
(3R)-3-Hydroxydodecanoyl-[acyl-carrier-protein]:NADP+ oxidoreductase | H(+) + 3-Oxododecanoyl-[acp] + NADPH <=> (R)-3-Hydroxydodecanoyl-[acp] + NADP(+) | intracellular | 1.1.1.100, 2.3.1.85, 2.3.1.86 | LHK_00570 or LHK_00699 | -
(3R)-3-Hydroxybutanoyl-[acyl-carrier-protein] hydro-lyase | H2O + trans-Dodec-2-enoyl-[acp] <=> (R)-3-Hydroxydodecanoyl-[acp] | intracellular | 2.3.1.85, 2.3.1.86, 4.2.1.58, 4.2.1.59, 4.2.1.60, 4.2.1.61 | LHK_02280 | -
(3R)-3-Hydroxydecanoyl-[acyl-carrier-protein]:NADP+ oxidoreductase | H(+) + 3-Oxodecanoyl-[acp] + NADPH <=> (3R)-3-Hydroxydecanoyl-[acyl-carrier protein] + NADP(+) | intracellular | 1.1.1.100, 2.3.1.85, 2.3.1.86 | LHK_00570 or LHK_00699 | -
(3R)-3-Hydroxybutanoyl-[acyl-carrier-protein] hydro-lyase | H2O + trans-Dec-2-enoyl-[acp] <=> (3R)-3-Hydroxydecanoyl-[acyl-carrier protein] | intracellular | 2.3.1.85, 2.3.1.86, 4.2.1.58, 4.2.1.59, 4.2.1.60, 4.2.1.61 | LHK_02280 | -
(3R)-3-Hydroxyoctanoyl-[acyl-carrier-protein]:NADP+ oxidoreductase | H(+) + 3-Oxooctanoyl-[acp] + NADPH <=> (3R)-3-Hydroxyoctanoyl-[acyl-carrier protein] + NADP(+) | intracellular | 1.1.1.100, 2.3.1.85, 2.3.1.86 | LHK_00570 or LHK_00699 | -
(3R)-3-Hydroxybutanoyl-[acyl-carrier-protein] hydro-lyase | H2O + trans-Oct-2-enoyl-[acp] <=> (3R)-3-Hydroxyoctanoyl-[acyl-carrier protein] | intracellular | 2.3.1.85, 2.3.1.86, 4.2.1.58, 4.2.1.59, 4.2.1.61 | LHK_02280 | -
(3R)-3-Hydroxyhexanoyl-[acyl-carrier-protein]:NADP+ oxidoreductase | H(+) + 3-Oxohexanoyl-[acp] + NADPH <=> (R)-3-Hydroxyhexanoyl-[acp] + NADP(+) | intracellular | 1.1.1.100, 2.3.1.85, 2.3.1.86 | LHK_00570 or LHK_00699 | -
(3R)-3-Hydroxybutanoyl-[acyl-carrier-protein] hydro-lyase | H2O + trans-Hex-2-enoyl-[acp] <=> (R)-3-Hydroxyhexanoyl-[acp] | intracellular | 2.3.1.85, 2.3.1.86, 4.2.1.58, 4.2.1.59 | LHK_02280 | -
(3R)-3-Hydroxybutanoyl-[acyl-carrier protein]:NADP+ oxidoreductase | H(+) + acetoacetyl-[acyl-carrier protein] + NADPH <=> NADP(+) + (3R)-3-Hydroxybutanoyl-[acyl-carrier protein] | intracellular | 1.1.1.100, 2.3.1.85, 2.3.1.86 | LHK_00570 or LHK_00699 | -
(3R)-3-Hydroxybutanoyl-[acyl-carrier-protein] hydro-lyase | H2O + But-2-enoyl-[acyl-carrier protein] <=> (3R)-3-Hydroxybutanoyl-[acyl-carrier protein] | intracellular | 4.2.1.58, 4.2.1.59 | LHK_02280 | -
Tetradecanoyl-[acyl-carrier protein]:malonyl-CoA C-acyltransferase(decarboxylating, oxoacyl- and enoyl-reducing and thioester-hydrolysing) | H(+) + trans-Tetradec-2-enoyl-[acp] + NADPH <=> NADP(+) + myristoyl-[acyl-carrier protein] | intracellular | 1.3.1.10, 2.3.1.85 | LHK_01853 | -
Tetradecanoyl-[acyl-carrier protein]:malonyl-[acyl-carrier-protein] C-acyltransferase (decarboxylating) | CO(2) + 3-oxopalmitoyl-[acyl-carrier protein] + holo-[acyl-carrier protein] <=> carboxyacetyl-[acyl-carrier protein] + myristoyl-[acyl-carrier protein] | intracellular | 2.3.1.179, 2.3.1.180, 2.3.1.41, 2.3.1.85, 2.3.1.86 | LHK_00568 | -
Acyl-[acyl-carrier-protein]:malonyl-[acyl-carrier-protein] C-acyltransferase (decarboxylating) | acetyl-[acyl-carrier protein] + carboxyacetyl-[acyl-carrier protein] <=> acetoacetyl-[acyl-carrier protein] + CO(2) + holo-[acyl-carrier protein] | intracellular | 2.3.1.179, 2.3.1.180, 2.3.1.41, 2.3.1.85, 2.3.1.86 | LHK_00572 or LHK_00568 | -
acetyl-CoA:[acyl-carrier-protein] S-acetyltransferase | CoA + acetyl-[acyl-carrier protein] <=> acetyl-CoA(4-) + holo-[acyl-carrier protein] | intracellular | 2.3.1.179, 2.3.1.180, 2.3.1.38, 2.3.1.41, 2.3.1.85, 2.3.1.86 | LHK_00572 | -
dodecanoyl-[acyl-carrier-protein]:malonyl-[acyl-carrier-protein] C-acyltransferase (decarboxylating) | CO(2) + 3-Oxotetradecanoyl-[acp] + holo-[acyl-carrier protein] <=> carboxyacetyl-[acyl-carrier protein] + a dodecanoyl-[acp] | intracellular | 2.3.1.179, 2.3.1.180, 2.3.1.41, 2.3.1.85, 2.3.1.86 | LHK_00568 | -
Dodecanoyl-[acyl-carrier protein]:malonyl-CoA C-acyltransferase(decarboxylating, oxoacyl- and enoyl-reducing) | H(+) + NADH(2-) + trans-Dodec-2-enoyl-[acp] <=> a dodecanoyl-[acp] + NAD(+) | intracellular | 1.3.1.9, 2.3.1.86 | LHK_01853 | -
Dodecanoyl-[acyl-carrier protein]: malonyl-CoA C-acyltransferase(decarboxylating, oxoacyl- and enoyl-reducing and thioester-hydrolysing) | H(+) + trans-Dodec-2-enoyl-[acp] + NADPH <=> NADP(+) + a dodecanoyl-[acp] | intracellular | 1.3.1.10, 2.3.1.85 | LHK_01853 | -
Dodecanoyl-[acyl-carrier-protein] hydrolase | H2O + a dodecanoyl-[acp] <=> H(+) + laurate + holo-[acyl-carrier protein] | intracellular | 3.1.2.14, 3.1.2.21 | - | -
Decanoyl-[acyl-carrier protein]:malonyl-[acyl-carrier-protein] C-acyltransferase (decarboxylating) | CO(2) + 3-Oxododecanoyl-[acp] + holo-[acyl-carrier protein] <=> decanoyl-[acyl-carrier protein] + carboxyacetyl-[acyl-carrier protein] | intracellular | 2.3.1.179, 2.3.1.180, 2.3.1.41, 2.3.1.85, 2.3.1.86 | LHK_00568 | -
Decanoyl-[acyl-carrier protein]:malonyl-CoA C-acyltransferase(decarboxylating, oxoacyl- and enoyl-reducing) | H(+) + NADH(2-) + trans-Dec-2-enoyl-[acp] <=> decanoyl-[acyl-carrier protein] + NAD(+) | intracellular | 1.3.1.9, 2.3.1.86 | LHK_01853 | -
Decanoyl-[acyl-carrier protein]:malonyl-CoA C-acyltransferase(decarboxylating, oxoacyl- and enoyl-reducing and thioester-hydrolysing) | H(+) + trans-Dec-2-enoyl-[acp] + NADPH <=> decanoyl-[acyl-carrier protein] + NADP(+) | intracellular | 1.3.1.10, 2.3.1.85 | LHK_01853 | -
Octanoyl-[acyl-carrier protein]:malonyl-CoA C-acyltransferase(decarboxylating, oxoacyl- and enoyl-reducing and thioester-hydrolysing) | H(+) + trans-Oct-2-enoyl-[acp] + NADPH <=> NADP(+) + octanoyl-[acyl-carrier protein] | intracellular | 1.3.1.10, 2.3.1.85 | LHK_01853 | -
Hexanoyl-[acyl-carrier protein]:oxoacyl- and enoyl-reducing and thioester-hydrolysing) | H(+) + trans-Hex-2-enoyl-[acp] + NADPH <=> Hexanoyl-[acp] + NADP(+) | intracellular | 1.3.1.10, 2.3.1.85 | LHK_01853 | -
hexanoyl-[acyl-carrier protein]:malonyl-[acyl-carrier-protein] C-acyltransferase (decarboxylating) | CO(2) + 3-Oxooctanoyl-[acp] + holo-[acyl-carrier protein] <=> carboxyacetyl-[acyl-carrier protein] + Hexanoyl-[acp] | intracellular | 2.3.1.179, 2.3.1.180, 2.3.1.41, 2.3.1.85, 2.3.1.86 | LHK_00568 | -
Hexanoyl-[acyl-carrier protein]:malonyl-CoA C-acyltransferase(decarboxylating, oxoacyl- and enoyl-reducing) | H(+) + NADH(2-) + trans-Hex-2-enoyl-[acp] <=> Hexanoyl-[acp] + NAD(+) | intracellular | 1.3.1.9, 2.3.1.86 | LHK_01853 | -
Tetradecanoyl-[acyl-carrier protein]:malonyl-CoA C-acyltransferase(decarboxylating, oxoacyl- and enoyl-reducing) | H(+) + NADH(2-) + trans-Tetradec-2-enoyl-[acp] <=> myristoyl-[acyl-carrier protein] + NAD(+) | intracellular | 1.3.1.9, 2.3.1.86 | LHK_01853 | -
Octanoyl-[acyl-carrier protein]:malonyl-CoA C-acyltransferase(decarboxylating, oxoacyl- and enoyl-reducing) | H(+) + NADH(2-) + trans-Oct-2-enoyl-[acp] <=> NAD(+) + octanoyl-[acyl-carrier protein] | intracellular | 1.3.1.9, 2.3.1.86 | LHK_01853 | -
Butyryl-[acyl-carrier protein]:malonyl-CoA C-acyltransferase(decarboxylating, oxoacyl- and enoyl-reducing) | H(+) + NADH(2-) + But-2-enoyl-[acyl-carrier protein] <=> Butyryl-[acp] + NAD(+) | intracellular | 1.3.1.9, 2.3.1.86 | LHK_01853 | -
butyryl-[acyl-carrier protein]:malonyl-[acyl-carrier-protein] C-acyltransferase (decarboxylating) | CO(2) + 3-Oxohexanoyl-[acp] + holo-[acyl-carrier protein] <=> carboxyacetyl-[acyl-carrier protein] + Butyryl-[acp] | intracellular | 2.3.1.179, 2.3.1.180, 2.3.1.41, 2.3.1.85, 2.3.1.86 | LHK_00568 | -
Butyryl-[acyl-carrier protein]:malonyl-CoA C-acyltransferase(decarboxylating, oxoacyl- and enoyl-reducing and thioester-hydrolysing) | H(+) + But-2-enoyl-[acyl-carrier protein] + NADPH <=> Butyryl-[acp] + NADP(+) | intracellular | 1.3.1.10 | LHK_01853 | -
Octanoyl-[acyl-carrier protein]:malonyl-[acyl-carrier-protein] C-acyltransferase (decarboxylating) | CO(2) + 3-Oxodecanoyl-[acp] + holo-[acyl-carrier protein] <=> carboxyacetyl-[acyl-carrier protein] + octanoyl-[acyl-carrier protein] | intracellular | 2.3.1.179, 2.3.1.180, 2.3.1.41, 2.3.1.85, 2.3.1.86 | LHK_00568 | -
Malonyl-CoA:[acyl-carrier-protein] S-malonyltransferase | CoA + carboxyacetyl-[acyl-carrier protein] <=> malonyl-CoA(5-) + holo-[acyl-carrier protein] | intracellular | 2.3.1.0, 2.3.1.39, 2.3.1.85, 2.3.1.86 | LHK_00571 | -
Acetyl-CoA:carbon-dioxide ligase (ADP-forming) | H(+) + malonyl-CoA(5-) + ADP + phosphate <=> acetyl-CoA(4-) + ATP + bicarbonate | intracellular | 6.4.1.2 | LHK_00599 or LHK_00600 or LHK_00855 or LHK_01253 | -
Palmitate:CoA ligase (AMP-forming) | diphosphate(3-) + AMP + palmitoyl-CoA <=> palmitate + CoA + ATP | intracellular | 6.2.1.12, 6.2.1.3 | LHK_00209 or LHK_00715 or LHK_01931 or MetaCyc_GHO5_2170_MONOMER | -

Genes: LHK_01853, LHK_02280, LHK_00568, LHK_00570, LHK_00699, LHK_00572, LHK_00571, LHK_00209, LHK_00715, LHK_01931, MetaCyc_GHO5_2170_MONOMER, LHK_00599, LHK_00600, LHK_00855, LHK_01253